One subsystem of filtered-Reactions.tbl (DriesClose/Validation-PaRMMoSaHN), a genome-scale metabolic model of an organism or community that the file does not name: 3 reactions and 3 genes.

reaction | equation | compartment | EC | gene rule | PMID
ATP:L-aspartate 4-phosphotransferase | ATP + L-Aspartate <=> ADP + 4-Phospho-L-aspartate | cytosol | 2.7.2.4 | EABAIN_04025 | -
L-Aspartate-4-semialdehyde:NADP+ oxidoreductase (phosphorylating) | Phosphate + NADP + L-Aspartate4-semialdehyde <=> H+ + NADPH + 4-Phospho-L-aspartate | cytosol | 1.2.1.11 | EABAIN_08735 | -
L-Aspartate-4-semialdehyde hydro-lyase (adding pyruvate and cyclizing) | Pyruvate + L-Aspartate4-semialdehyde => H2O + H+ + (2S,4S)-4-Hydroxy-2,3,4,5-tetrahydrodipicolinate | cytosol | 4.3.3.7, 4.2.1.52 | EABAIN_08725 | -

Subsystem: dipicolinate biosynthesis